One subsystem of The Consensus Genome-Scale Metabolic Model of Kluyveromyces marxianus (LabFisUFV/KmarxianusEthanol), a genome-scale metabolic model of Kluyveromyces marxianus: 26 reactions and 17 genes.

reaction | equation | compartment | EC | gene rule | PMID
CDP-diacylglycerol:myo-inositol 3-phosphatidyltransferase | myo-inositol + CDP-diacylglycerol + 1.09681 prot_W0TDE8 => 1-phosphatidyl-1D-myo-inositol + CMP + H+ | cytoplasm | 2.7.8.11 | PIS1 | -
ATP:1-Phosphatidyl-1D-myo-inositol 4-phosphotransferase | 1-phosphatidyl-1D-myo-inositol + ATP + 2.97722 prot_W0T7R3 => ADP + H+ + 1-phosphatidyl-1D-myo-inositol 4-phosphate | cytoplasm | 2.7.1.67 | LSB6 | -
ATP:1-phosphatidyl-1D-myo-inositol-4-phosphate 5-phosphotransferase | ATP + 1-phosphatidyl-1D-myo-inositol 4-phosphate + 5.7724 prot_W0TCL8 => ADP + H+ + 1-phosphatidyl-D-myo-inositol 4,5-bisphosphate | cytoplasm | 2.7.1.68 | MSS4 | -
1-Phosphatidyl-1D-myo-inositol-4,5-bisphosphate inositoltrisphosphohydrolase | H2O + 1-phosphatidyl-D-myo-inositol 4,5-bisphosphate + 6.01261 prot_W0TH02 => H+ + 1D-myo-inositol 1,4,5-trisphosphate + 1,2-diacyl-sn-glycerol | cytoplasm | 3.1.4.11 | KLMA_80017 | -
1-Phosphatidyl-1D-myo-inositol-4,5-bisphosphate inositoltrisphosphohydrolase (reversible) | H+ + 1D-myo-inositol 1,4,5-trisphosphate + 1,2-diacyl-sn-glycerol + 0.500404 prot_W0TH02 => H2O + 1-phosphatidyl-D-myo-inositol 4,5-bisphosphate | cytoplasm | 3.1.4.11 | KLMA_80017 | -
1-Phosphatidyl-1D-myo-inositol-4,5-bisphosphate inositoltrisphosphohydrolase | H2O + 1-phosphatidyl-D-myo-inositol 4,5-bisphosphate + 4.88228 prot_W0TJL8 => H+ + 1D-myo-inositol 1,4,5-trisphosphate + 1,2-diacyl-sn-glycerol | cytoplasm | 3.1.4.11 | plc1 | -
1-Phosphatidyl-1D-myo-inositol-4,5-bisphosphate inositoltrisphosphohydrolase (reversible) | H+ + 1D-myo-inositol 1,4,5-trisphosphate + 1,2-diacyl-sn-glycerol + 0.39518 prot_W0TJL8 => H2O + 1-phosphatidyl-D-myo-inositol 4,5-bisphosphate | cytoplasm | 3.1.4.11 | plc1 | -
Phosphatidyl-myo-inositol-4,5-bisphosphate 4-phosphohydrolase | H2O + 1-phosphatidyl-D-myo-inositol 4,5-bisphosphate + 4.94425 prot_W0TDA7 => phosphate + 1-phosphatidyl-1D-myo-inositol 4-phosphate | cytoplasm | 3.1.3.36 | INP51 | -
Phosphatidyl-myo-inositol-4,5-bisphosphate 4-phosphohydrolase | H2O + 1-phosphatidyl-D-myo-inositol 4,5-bisphosphate + 5.74424 prot_W0TEM2 => phosphate + 1-phosphatidyl-1D-myo-inositol 4-phosphate | cytoplasm | 3.1.3.36 | INP53 | -
Phosphatidyl-myo-inositol-4,5-bisphosphate 4-phosphohydrolase | H2O + 1-phosphatidyl-D-myo-inositol 4,5-bisphosphate + 2.02742 prot_W0TD54 => phosphate + 1-phosphatidyl-1D-myo-inositol 4-phosphate | cytoplasm | 3.1.3.36 | INP54 | -
Phosphatidylinositol-3,4,5-trisphosphate 3-phosphohydrolase (reversible) | phosphate + 1-phosphatidyl-D-myo-inositol 4,5-bisphosphate + 2.32267 prot_W0TFE9 => H2O + phosphatidylinositol-3,4,5-trisphosphate | cytoplasm | 3.1.3.67 | TEP1 | -
Phosphatidylinositol-3,4,5-trisphosphate 3-phosphohydrolase | H2O + phosphatidylinositol-3,4,5-trisphosphate + 19.0242 prot_W0TFE9 => phosphate + 1-phosphatidyl-D-myo-inositol 4,5-bisphosphate | cytoplasm | 3.1.3.67 | TEP1 | -
ATP:1D-myo-inositol-1,4,5-trisphosphate 6-phosphotransferase | ATP + 1D-myo-inositol 1,4,5-trisphosphate + 4.74815 prot_W0TCN9 => ADP + H+ + 1D-myo-inositol 1,4,5,6-tetrakisphosphate | cytoplasm | 2.7.1.151 | ARG82 | -
ATP:1D-myo-inositol-1,4,5-trisphosphate 6-phosphotransferase (reversible) | ADP + H+ + 1D-myo-inositol 1,4,5,6-tetrakisphosphate + 4.91923 prot_W0TCN9 => ATP + 1D-myo-inositol 1,4,5-trisphosphate | cytoplasm | 2.7.1.151 | ARG82 | -
ATP:1D-myo-inositol-1,4,5-trisphosphate 6-phosphotransferase | ATP + 1D-myo-inositol 1,4,5,6-tetrakisphosphate + 4.91923 prot_W0TCN9 => ADP + H+ + myo-inositol 1,3,4,5,6-pentakisphosphate | cytoplasm | 2.7.1.151 | ARG82 | -
ATP:1D-myo-inositol-1,4,5-trisphosphate 6-phosphotransferase (reversible) | ADP + H+ + myo-inositol 1,3,4,5,6-pentakisphosphate + 5.21201 prot_W0TCN9 => ATP + 1D-myo-inositol 1,4,5,6-tetrakisphosphate | cytoplasm | 2.7.1.151 | ARG82 | -
ATP:1-Phosphatidyl-1D-myo-inositol 4-phosphotransferase | 1-phosphatidyl-1D-myo-inositol + ATP + 5.05248 prot_W0T2U3 => ADP + H+ + 1-phosphatidyl-1D-myo-inositol 4-phosphate | cytoplasm | 2.7.1.67 | PIK1 | -
ATP:1-Phosphatidyl-1D-myo-inositol 4-phosphotransferase | 1-phosphatidyl-1D-myo-inositol + ATP + 10.0832 prot_W0TBX3 => ADP + H+ + 1-phosphatidyl-1D-myo-inositol 4-phosphate | cytoplasm | 2.7.1.67 | STT4 | -
ATP:1-phosphatidyl-1D-myo-inositol 3-phosphotransferase | 1-phosphatidyl-1D-myo-inositol + ATP + 4.58972 prot_W0TGI7 => ADP + H+ + 1-phosphatidyl-1D-myo-inositol 3-phosphate | cytoplasm | 2.7.1.137 | VPS34 | -
1-Phosphatidyl-1D-myo-inositol 3-phosphate 3-phosphohydrolase | H2O + 1-phosphatidyl-1D-myo-inositol 3-phosphate + 8.8555 prot_W0T8G6 => 1-phosphatidyl-1D-myo-inositol + phosphate | cytoplasm | 3.1.3.64 | SAC1 | -
1-Phosphatidyl-1D-myo-inositol 3-phosphate 3-phosphohydrolase | H2O + 1-phosphatidyl-1D-myo-inositol 3-phosphate + 0.45961 prot_W0TF20 => 1-phosphatidyl-1D-myo-inositol + phosphate | cytoplasm | 3.1.3.64 | YMR1 | -
ATP:1-phosphatidyl-1D-myo-inositol-3-phosphate 5-phosphotransferase | ATP + 1-phosphatidyl-1D-myo-inositol 3-phosphate + 34.8616 prot_W0T809 => ADP + H+ + 1-phosphatidyl-1D-myo-inositol 3,5-bisphosphate | cytoplasm | 2.7.1.150 | FAB1 | -
ATP:1-phosphatidyl-1D-myo-inositol-3-phosphate 5-phosphotransferase (reversible) | ADP + H+ + 1-phosphatidyl-1D-myo-inositol 3,5-bisphosphate + 10.848 prot_W0T809 => ATP + 1-phosphatidyl-1D-myo-inositol 3-phosphate | cytoplasm | 2.7.1.150 | FAB1 | -
D-myo-Inositol-1,3-bisphosphate 3-phosphohydrolase | H2O + D-myo-inositol 1,3-bisphosphate + 2.07896 prot_W0T8G6 => 1D-myo-inositol 1-phosphate + phosphate | cytoplasm | 3.1.3.64 | SAC1 | -
D-myo-Inositol-1,3-bisphosphate 3-phosphohydrolase | H2O + D-myo-inositol 1,3-bisphosphate + 0.235921 prot_W0TF20 => 1D-myo-inositol 1-phosphate + phosphate | cytoplasm | 3.1.3.64 | YMR1 | -
ATP:1D-myo-inositol 1,3,4,5,6-pentakisphosphate 2-phosphotransferase | ADP + H+ + myo-inositol hexakisphosphate + 0.095432 prot_W0TGM3 => ATP + myo-inositol 1,3,4,5,6-pentakisphosphate | cytoplasm | 2.7.1.158 | IPK1 | -

Subsystem: Inositol phosphate metabolism